C5-Branched dibasic acid metabolism in Propionibacterium acnes TypeIA2 P.acn17
Subsystem of Path2Models BMID000000141752, a genome-scale metabolic model of Propionibacterium acnes TypeIA2 P.acn17. It holds 5 reactions and 8 genes.
The model assigns no subsystems; reactions are grouped by the KEGG pathway of their KEGG reaction, so a group may be only a fragment of its pathway. Arrows are two-way because the pipeline did not curate directions.

- H2O + citraconate(2-) <-> D-erythro-3-methylmalate(2-) in the intracellular. R03898 (EC 4.2.1.35), encoded by TIA2EST22_06795 or TIA2EST22_06800 or TIA2EST22_06805.
- NADH(2-) + CO(2) + 2-oxobutanoate <-> D-erythro-3-methylmalate(2-) + NAD(+) in the intracellular. (2R,3S)-3-methylmalate:NAD+ oxidoreductase (EC 1.1.1.85, 1.1.1.n5), encoded by TIA2EST22_06840.
- H2O + citraconate(2-) <-> D-citramalate(2-) in the intracellular. (R)-2-Methylmalate hydro-lyase (EC 4.2.1.35), encoded by TIA2EST22_06795 or TIA2EST22_06800 or TIA2EST22_06805.
- H(+) + 2 pyruvate <-> CO(2) + 2-acetyllactate in the intracellular. pyruvate:pyruvate acetaldehydetransferase (decarboxylating) (EC 2.2.1.6, 4.1.3.18), encoded by TIA2EST22_06855 or MetaCyc_GJTL_1464_MONOMER.
- CoA + itaconate(2-) + ATP <-> itaconyl-CoA(5-) + ADP + phosphate in the intracellular. Itaconate:CoA ligase (ADP-forming) (EC 6.2.1.5), encoded by TIA2EST22_08615 or TIA2EST22_08620.

Genes: TIA2EST22_06795, TIA2EST22_06800, TIA2EST22_06805, TIA2EST22_06840, TIA2EST22_06855, MetaCyc_GJTL_1464_MONOMER, TIA2EST22_08615, TIA2EST22_08620